# Aminobenzoate degradation - Lysobacter antibioticus 76
KEGG pathway lab00627
Organism: Lysobacter antibioticus 76 (Prokaryotes > Bacteria > other Gammaproteobacteria > Lysobacter)
Genes are placed on KEGG's reference pathway by orthology. The organism may not use every step.
Class: Metabolism > Xenobiotics biodegradation and metabolism

[Reactions]
  Benzoyl phosphate => Benzoate. Benzoyl phosphate + H2O <=> Benzoate + Orthophosphate (R01421, EC 3.6.1.7). Catalysed by acylphosphatase: LA76x_3969.
  Benzamide => Benzoate. Benzamide + H2O <=> Benzoate + Ammonia (R05590, EC 3.5.1.4). Catalysed by amidase: LA76x_0197, pam (LA76x_3899).
